One subsystem of AGORA2 Streptococcus agalactiae GB00901, a genome-scale metabolic model of Streptococcus agalactiae GB00901, version 2.01: 19 reactions and 29 genes.

1. Hexosaminidase, EC 3.2.1.52
   N,N-diacetylchitobiose + H2O <=> 2 N-acetyl-D-glucosamine  (cytosol)
   Genes: SAG0353_RS118025
   MetaNetX MNXR5635

2. N-Acetylglucosamine Kinase, EC 2.7.1.59
   N-acetyl-D-glucosamine + ATP => N-acetyl-D-glucosamine 6-phosphate(2-) + ADP + H+  (cytosol)
   Rhea 17420; KEGG R01201; MetaNetX MNXR95249

3. Phosphoacetylglucosamine Mutase, EC 5.4.2.3
   N-acetyl-D-glucosamine 6-phosphate(2-) <=> N-Acetyl-D-glucosamine 1-phosphate  (cytosol)
   Genes: SAG0353_RS112240 or SAG0353_RS116645 or WP_000077181.1_B or SAG0353_RS01000000122285 or QOR44_RS05900 [WP_000077187.1] or WP_000077181.1_A
   MetaNetX MNXR95250

4. UDP-N-Acetylglucosamine Diphosphorylase, EC 2.7.7.23
   N-Acetyl-D-glucosamine 1-phosphate + H+ + UTP => Diphosphate + UDP-N-acetyl-alpha-D-glucosamine(2-)  (cytosol)
   Genes: 1154944.3.1246_5_4.peg
   MetaNetX MNXR105033

5. UDP-N-acetylglucosamine 2-epimerase, EC 5.1.3.14
   UDP-N-acetyl-alpha-D-glucosamine(2-) <=> UDP-N-acetyl-D-mannosamine  (cytosol)
   Genes: WP_000717629.1 or SAG0353_RS113550
   MetaNetX MNXR55976

6. beta-1,4-N-acetylmannosaminyltransferase, EC 2.4.1.187
   UDP-N-acetyl-D-mannosamine + Undecaprenyl diphospho N-acetyl-glucosamine <=> N-Acetyl-beta-D-mannosaminyl-1,4-N-acetyl-D- glucosaminyldiphosphoundecaprenol + H+ + UDP  (cytosol)
   MetaNetX MNXR71097

7. UDP-N-acetyl-D-glucosamine 2-epimerase (Hydrolysis), EC 3.2.1.183, 5.1.3.14, 5.1.3.7
   H2O + UDP-N-acetyl-alpha-D-glucosamine(2-) <=> N-acetyl-D-mannosamine + H+ + UDP  (cytosol)
   Genes: SAG0353_RS113550 or WP_000717629.1
   KEGG R00414; MetaNetX MNXR105025

8. N-acetylneuraminate synthase, EC 2.5.1.56, 4.1.3.19
   N-acetyl-D-mannosamine + H2O + Phosphoenolpyruvate => N-acetylneuraminate + phosphate  (cytosol)
   Genes: (WP_000262515.1 or SAG0353_RS113555) or WP_000640708.1
   MetaNetX MNXR26433

9. N-Acetylneuraminate lyase, EC 4.1.3.3
   N-acetylneuraminate => N-acetyl-D-mannosamine + Pyruvate  (cytosol)
   Genes: (WP_000654092.1 or SAG0353_RS118620) or (SAG0353_RS118620 or WP_000654092.1)
   Rhea 23299; KEGG R01811; MetaNetX MNXR95296

10. N-Acetyl-D-Mannosamine Kinase, EC 2.7.1.60
   N-acetyl-D-mannosamine + ATP => N-acetyl-D-mannosamine 6-phosphate(2-) + ADP + H+  (cytosol)
   Genes: SAG0353_RS118615
   Rhea 25256; KEGG R02705; MetaNetX MNXR95805

11. N-Acetylneuraminate 9-Phosphate Pyruvate-Lyase (Pyruvate-Phosphorylating), EC 2.5.1.57
   N-acetyl-D-mannosamine 6-phosphate(2-) + H2O + Phosphoenolpyruvate => N-Acetylneuraminate 9-phosphate + phosphate  (cytosol)
   Genes: WP_000640708.1
   MetaNetX MNXR95288

12. N-acetylmannosamine 6-phosphate epimerase, EC 5.1.3.9
   N-acetyl-D-mannosamine 6-phosphate(2-) <=> N-acetyl-D-glucosamine 6-phosphate(2-)  (cytosol)
   Genes: SAG0353_RS118650 or WP_001120330.1
   MetaNetX MNXR81674

13. N-Acetylglucosamine-6-Phosphate Deacetylase, EC 3.5.1.25
   N-acetyl-D-glucosamine 6-phosphate(2-) + H2O => Acetate + D-Glucosamine 6-phosphate  (cytosol)
   Genes: WP_000170475.1 or SAG0353_RS113870
   Rhea 22939; KEGG R02059; MetaNetX MNXR95528

14. Glucosamine-6-Phosphate Deaminase, EC 3.5.99.6
   D-Glucosamine 6-phosphate + H2O => D-Fructose 6-phosphate + Ammonium  (cytosol)
   Genes: WP_001263956.1 or SAG0353_RS117565
   Rhea 12175; KEGG R00765; MetaNetX MNXR99905

15. Glutamine-Fructose-6-Phosphate Transaminase, EC 2.6.1.16
   D-Fructose 6-phosphate + L-glutamine => D-Glucosamine 6-phosphate + L-glutamate  (cytosol)
   Genes: 1154944.3.1076.peg
   MetaNetX MNXR100107

16. CMP Sialic Acid Synthase, EC 2.7.7.43
   N-acetylneuraminate + CTP => CMP-N-acetyl-beta-neuraminate(2-) + Diphosphate  (cytosol)
   Genes: SAG0353_RS113540
   MetaNetX MNXR68555

17. UDP-N-Acetylglucosamine 4-Epimerase, EC 5.1.3.7
   UDP-N-acetyl-alpha-D-glucosamine(2-) <=> UDP-N-acetyl-D-galactosamine(2-)  (cytosol)
   Genes: SAG0353_RS120415
   MetaNetX MNXR55978

18. UDP-N-acetylglucosamine 1-carboxyvinyltransferase (EC 2.5.1.7)
   Phosphoenolpyruvate + UDP-N-acetyl-alpha-D-glucosamine(2-) <=> phosphate + UDP-N-acetyl-3-O-(1-carboxyvinyl)-D-glucosamine  (cytosol)
   Genes: SAG0353_RS117360 or murA [WP_000357877.1] or WP_001226242.1 or SAG0353_RS117245
   MetaNetX MNXR55980

19. UDPglucosamine 4-epimerase
   UDP-glucosamine <=> UDP-galactosamine  (cytosol)
   Genes: SAG0353_RS120415

Genes: SAG0353_RS112240, SAG0353_RS116645, WP_000077181.1_B, SAG0353_RS01000000122285, QOR44_RS05900, WP_000077181.1_A, WP_000640708.1, WP_000262515.1, SAG0353_RS113555, WP_000654092.1, SAG0353_RS118620, WP_000170475.1, SAG0353_RS113870, SAG0353_RS118025, SAG0353_RS118650, WP_001120330.1, SAG0353_RS118615, SAG0353_RS113540, SAG0353_RS120415, WP_001263956.1, SAG0353_RS117565, 1154944.3.1076.peg, WP_000717629.1, SAG0353_RS113550, SAG0353_RS117360, murA, WP_001226242.1, SAG0353_RS117245, 1154944.3.1246_5_4.peg

Subsystem: Aminosugar metabolism